Cardiolipin Biosynthesis CL(20:2(11Z,14Z)/20:3(11Z,14Z,17Z)/20:4(5Z,8Z,11Z,14Z)/18:0) (SMP0248531)

Organism: Homo sapiens
Category: Metabolite Pathway / Metabolic

Summary:
Cardiolipin (CL) is an important component of the inner mitochondrial membrane where it constitutes about 20% of the total lipid composition. It is essential for the optimal function of numerous enzymes that are involved in mitochondrial energy metabolism (Wikipedia). Cardiolipin biosynthesis occurs mainly in the mitochondria, but there also exists an alternative synthesis route for CDP-diacylglycerol that takes place in the endoplasmic reticulum. This second route may supplement this pathway. All membrane-localized enzymes are coloured dark green in the image. First, dihydroxyacetone phosphate (or glycerone phosphate) from glycolysis is used by the cytosolic enzyme glycerol-3-phosphate dehydrogenase [NAD(+)] to synthesize sn-glycerol 3-phosphate. Second, the mitochondrial outer membrane enzyme glycerol-3-phosphate acyltransferase esterifies an acyl-group to the sn-1 position of sn-glycerol 3-phosphate to form 1-acyl-sn-glycerol 3-phosphate (lysophosphatidic acid or LPA). Third, the enzyme 1-acyl-sn-glycerol-3-phosphate acyltransferase converts LPA into phosphatidic acid (PA or 1,2-diacyl-sn-glycerol 3-phosphate) by esterifying an acyl-group to the sn-2 position of the glycerol backbone. PA is then transferred to the inner mitochondrial membrane to continue cardiolipin synthesis. Fourth, magnesium-dependent phosphatidate cytidylyltransferase catalyzes the conversion of PA into CDP-diacylglycerol. Fifth, CDP-diacylglycerol--glycerol-3-phosphate 3-phosphatidyltransferase synthesizes phosphatidylglycerophosphate (PGP). Sixth, phosphatidylglycerophosphatase and protein-tyrosine phosphatase dephosphorylates PGP to form phosphatidylglycerol (PG). Last, cardiolipin synthase catalyzes the synthesis of cardiolipin by transferring a phosphatidyl group from a second CDP-diacylglycerol to PG. It requires a divalent metal cation cofactor.

Reactions among these elements:
1. Dihydroxyacetone phosphate + NADH => Glycerol 3-phosphate + NAD; catalysed by Glycerol-3-phosphate dehydrogenase [NAD(+)], cytoplasmic (GPD1)
2. Eicosadienoyl-CoA + Glycerol 3-phosphate => Coenzyme A + LysoPA(20:2(11Z,14Z)/0:0); catalysed by Glycerol-3-phosphate acyltransferase (GPAM)

Proteins:
Glycerol-3-phosphate dehydrogenase [NAD(+)], cytoplasmic (GPD1, P21695); 1-Acyl-sn-glycerol-3-phosphate acyltransferase epsilon (AGPAT5, Q9NUQ2); Phosphatidate cytidylyltransferase 2 (CDS2, O95674); CDP-diacylglycerol--glycerol-3-phosphate 3-phosphatidyltransferase, mitochondrial (PGS1, Q32NB8); Phosphatidylglycerophosphatase and protein-tyrosine phosphatase 1 (PTPMT1, Q8WUK0); Cardiolipin synthase (CRLS1, Q9UJA2); Glycerol-3-phosphate acyltransferase

Genes in the diagram:
GPAM

Metabolites:
CDP-DG(20:4(5Z,8Z,11Z,14Z)/18:0); Coenzyme A; Cytidine monophosphate; Cytidine triphosphate; Dihydroxyacetone phosphate; Eicosadienoyl-CoA; Eicosatrienoyl-CoA; Glycerol 3-phosphate; Hydrogen Ion; LysoPA(20:2(11Z,14Z)/0:0); NAD; NADH; PG(16:0/16:0); Phosphate; Pyrophosphate; Water

References:
PMID 16678169, PMID 21173190, PMID 22409430, PMID 18238778, PMID 24549054, PMID 7772607, PMID 14702039, PMID 17974005